Metabolic pathways - Gavialis gangeticus (Gharial) (part 12 of 12)
KEGG pathway ggn01100
Organism: Gavialis gangeticus (Gharial) (Eukaryotes > Animals > Reptiles > Crocodylia)
Genes are placed on KEGG's reference pathway by orthology. The organism may not use every step.

Further reactions
- cis-3-Chloroallyl aldehyde <=> cis-3-Chloro-2-propene-1-ol. cis-3-Chloro-2-propene-1-ol + NAD+ <=> cis-3-Chloroallyl aldehyde + NADH + H+ (R05234, EC 1.1.1.1). Catalysed by S-(hydroxymethyl)glutathione dehydrogenase / alcohol dehydrogenase: 109304023.
- Chloroacetic acid <=> Chloroacetaldehyde. Chloroacetaldehyde + NAD+ + H2O <=> Chloroacetic acid + NADH + H+ (R05286, EC 1.2.1.3). Catalysed by aldehyde dehydrogenase (NAD+): ALDH2, ALDH3A2.
- 1-Phosphatidyl-1D-myo-inositol 3,5-bisphosphate <=> 1-Phosphatidyl-1D-myo-inositol 3-phosphate. ATP + 1-Phosphatidyl-1D-myo-inositol 3-phosphate <=> ADP + 1-Phosphatidyl-1D-myo-inositol 3,5-bisphosphate (R05802, EC 2.7.1.150). Catalysed by 1-phosphatidylinositol-3-phosphate 5-kinase: PIKFYVE (109301997).
- Sialyl-Tn antigen <=> Tn antigen. CMP-N-acetylneuraminate + Tn antigen <=> CMP + Sialyl-Tn antigen (R05911, EC 2.4.3.3). Catalysed by alpha-N-acetylgalactosaminide alpha-2,6-sialyltransferase (sialyltransferase 7A): ST6GALNAC1.
- GT1aalpha <=> GD1a. CMP-N-acetylneuraminate + GD1a <=> CMP + GT1aalpha (R05945). Catalysed by N-acetylgalactosaminide alpha-2,6-sialyltransferase (sialyltransferase 7F): ST6GALNAC6 (109292899).
- GQ1balpha <=> GT1b. CMP-N-acetylneuraminate + GT1b <=> CMP + GQ1balpha (R05951). Catalysed by N-acetylgalactosaminide alpha-2,6-sialyltransferase (sialyltransferase 7F): ST6GALNAC6.
- GD1a <=> GM1b. CMP-N-acetylneuraminate + GM1b <=> CMP + GD1a (R05959, EC 2.4.3.7). Catalysed by N-acetylgalactosaminide alpha-2,6-sialyltransferase (sialyltransferase 7C): ST6GALNAC3; N-acetylgalactosaminide alpha-2,6-sialyltransferase (sialyltransferase 7D): ST6GALNAC4; N-acetylgalactosaminide alpha-2,6-sialyltransferase (sialyltransferase 7E): ST6GALNAC5 (109286760); N-acetylgalactosaminide alpha-2,6-sialyltransferase (sialyltransferase 7F): ST6GALNAC6.
- Forssman antigen <=> Globoside. UDP-N-acetyl-D-galactosamine + Globoside <=> UDP + Forssman antigen (R05965, EC 2.4.1.88). Catalysed by globoside alpha-N-acetylgalactosaminyltransferase: GBGT1.
- Forssman antigen <=> Globoside. H2O + Forssman antigen <=> N-Acetyl-D-galactosamine + Globoside (R05966, EC 3.2.1.49). Catalysed by alpha-N-acetylgalactosaminidase: NAGA (109295927).
- Sialyl-3-paragloboside <=> IV3NeuAc,III3Fuc-nLc4Cer. GDP-L-fucose + Sialyl-3-paragloboside <=> GDP + IV3NeuAc,III3Fuc-nLc4Cer (R06075, EC 2.4.1.-). Catalysed by galactoside alpha-1,3-fucosyltransferase 4: FUT4; galactoside alpha-1,3-fucosyltransferase 7: FUT7 (109292837).
- 20-HETE <=> Arachidonate. Arachidonate + [Reduced NADPH---hemoprotein reductase] + Oxygen <=> 20-HETE + [Oxidized NADPH---hemoprotein reductase] + H2O (R07041, EC 1.14.14.80). Catalysed by long-chain fatty acid omega-monooxygenase: 109301060.
- 11H-14,15-EETA <=> 15(S)-HPETE. 15(S)-HPETE <=> 11H-14,15-EETA (R07043, EC 1.14.14.1). Catalysed by cytochrome P450 family 2 subfamily C: 109287335, 109287406; cytochrome P450 family 2 subfamily J: 109305297.
- 15(S)-HPETE <=> (15S)-15-Hydroxy-5,8,11-cis-13-trans-eicosatetraenoate. 2 Glutathione + 15(S)-HPETE <=> Glutathione disulfide + (15S)-15-Hydroxy-5,8,11-cis-13-trans-eicosatetraenoate + H2O (R07035, EC 1.11.1.12). Catalysed by phospholipid-hydroperoxide glutathione peroxidase: GPX4.
- 15(S)-HPETE <=> 15H-11,12-EETA (R07042, EC 1.14.14.1). Catalysed by cytochrome P450 family 2 subfamily C: 109287335, 109287406; cytochrome P450 family 2 subfamily J: 109305297.
- 15H-11,12-EETA <=> 11,12,15-THETA. 15H-11,12-EETA + H2O <=> 11,12,15-THETA (R07044, EC 1.14.14.1). Catalysed by cytochrome P450 family 2 subfamily J: 109305297.
- 11H-14,15-EETA <=> 11,14,15-THETA. 11H-14,15-EETA + H2O <=> 11,14,15-THETA (R07045, EC 1.14.14.1). Catalysed by cytochrome P450 family 2 subfamily J: 109305297.
- 19(S)-HETE <=> Arachidonate. Arachidonate + [Reduced NADPH---hemoprotein reductase] + Oxygen <=> 19(S)-HETE + [Oxidized NADPH---hemoprotein reductase] + H2O (R07046, EC 1.14.14.1, 1.14.14.80). Catalysed by cytochrome P450 family 2 subfamily J: 109305297; long-chain fatty acid omega-monooxygenase: 109301060.
- 9(10)-EpOME <=> Linoleate. Linoleate + Oxygen + NADPH + H+ <=> 9(10)-EpOME + NADP+ + H2O (R07055, EC 1.14.14.1). Catalysed by cytochrome P450 family 2 subfamily C: 109287335, 109287406; cytochrome P450 family 2 subfamily J: 109305297; cytochrome P450 family 3 subfamily A: 109294316, 109294549.
- 12(13)-EpOME <=> Linoleate. Linoleate + Oxygen + NADPH + H+ <=> 12(13)-EpOME + NADP+ + H2O (R07056, EC 1.14.14.1). Catalysed by cytochrome P450 family 2 subfamily C: 109287335, 109287406; cytochrome P450 family 2 subfamily J: 109305297; cytochrome P450 family 3 subfamily A: 109294316, 109294549.
- 1-(1-Alkenyl)-sn-glycero-3-phosphoethanolamine <=> O-1-Alk-1-enyl-2-acyl-sn-glycero-3-phosphoethanolamine. O-1-Alk-1-enyl-2-acyl-sn-glycero-3-phosphoethanolamine + H2O <=> 1-(1-Alkenyl)-sn-glycero-3-phosphoethanolamine + Carboxylate (R07379, EC 3.1.1.4). Catalysed by secretory phospholipase A2: 109289719, PLA2G1B, PLA2G10, PLA2G12B, 109293564, 109293565, 109293740, PLA2G12A, 109304832; phospholipase B1, membrane-associated: PLB1; cytosolic phospholipase A2: PLA2G4A, 109298779, 109298785, 109298786, 109298787, 109298788, 109298789, 109298791, 109299348, 109299349, PLA2G4D, 109299351; calcium-independent phospholipase A2: PLA2G6.
- 1-(1-Alkenyl)-sn-glycero-3-phosphoethanolamine <=> 1-(1-Alkenyl)-sn-glycerol. 1-(1-Alkenyl)-sn-glycero-3-phosphoethanolamine + H2O <=> 1-(1-Alkenyl)-sn-glycerol + Ethanolamine phosphate (R07380, EC 3.1.4.-). Catalysed by ectonucleotide pyrophosphatase/phosphodiesterase family member 6: ENPP6 (109301031).
- 1-(1-Alkenyl)-sn-glycero-3-phosphoethanolamine <=> 1-(1-Alkenyl)-sn-glycero-3-phosphate. 1-(1-Alkenyl)-sn-glycero-3-phosphoethanolamine + H2O <=> 1-(1-Alkenyl)-sn-glycero-3-phosphate + Ethanolamine (R07388, EC 3.1.4.39). Catalysed by ectonucleotide pyrophosphatase/phosphodiesterase family member 2: ENPP2 (109305157); lysophospholipase D: GDPD1 (109293297).
- 9-cis-Retinal <=> 9-cis-Retinoic acid. 9-cis-Retinal + Oxygen + H2O <=> 9-cis-Retinoic acid + Hydrogen peroxide (R08384, EC 1.2.3.1). Catalysed by aldehyde oxidase: 109301888, 109301889, 109301892.
- 9-cis-Retinal <=> 9-cis-Retinoic acid. 9-cis-Retinal + NAD+ + H2O <=> 9-cis-Retinoic acid + NADH + H+ (R08385, EC 1.2.1.36). Catalysed by retinal dehydrogenase: ALDH1A3, ALDH1A2, ALDH1A1.
- 9-cis-Retinol <=> 9-cis-Retinal. 9-cis-Retinol + NADP+ <=> 9-cis-Retinal + NADPH + H+ (R08383, EC 1.1.1.-). Catalysed by retinol dehydrogenase 12: 109298864.
- Allopregnanolone <=> 5alpha-Pregnane-3alpha,17alpha-diol-20-one. Allopregnanolone + [Reduced NADPH---hemoprotein reductase] + Oxygen <=> 5alpha-Pregnane-3alpha,17alpha-diol-20-one + [Oxidized NADPH---hemoprotein reductase] + H2O (R13213, EC 1.14.14.19). Catalysed by steroid 17alpha-monooxygenase / 17alpha-hydroxyprogesterone deacetylase: 109287570.
- N-Acetyl-D-galactosamine <=> N-Acetyl-alpha-D-galactosamine 1-phosphate. N-Acetyl-D-galactosamine + ATP <=> N-Acetyl-alpha-D-galactosamine 1-phosphate + ADP (R08967, EC 2.7.1.157). Catalysed by N-acetylgalactosamine kinase: GALK2 (109288586).
- Links Long-chain acyl-CoA and CoA. Long-chain acyl-CoA + H2O <=> Long-chain fatty acid + CoA (R09450, EC 3.1.2.2). Catalysed by acyl-coenzyme A thioesterase 7: ACOT7; acyl-coenzyme A thioesterase MBLAC2: MBLAC2 (109297246).
- Prostaglandin F2alpha <=> Prostaglandin H2. Thioredoxin + Prostaglandin H2 <=> Thioredoxin disulfide + Prostaglandin F2alpha (R09506, EC 1.11.1.20). Catalysed by prostamide/prostaglandin F2alpha synthase: PRXL2B (109293540).
- Phosphatidylinositol-3,4,5-trisphosphate <=> 1-Phosphatidyl-1D-myo-inositol 3,4-bisphosphate. Phosphatidylinositol-3,4,5-trisphosphate + H2O <=> 1-Phosphatidyl-1D-myo-inositol 3,4-bisphosphate + Orthophosphate (R09827, EC 3.1.3.36, 3.1.3.86). Catalysed by inositol polyphosphate 5-phosphatase INPP5B/F: INPP5B, OCRL; phosphatidylinositol-3,4,5-trisphosphate 5-phosphatase 1: INPP5D (109288262); phosphatidylinositol-3,4,5-trisphosphate 5-phosphatase 2: INPPL1 (109288669), 109300477; inositol polyphosphate 5-phosphatase INPP5E: INPP5E; synaptojanin: SYNJ1, SYNJ2.
- Leukotriene C4 <=> Leukotriene D4. Leukotriene C4 + H2O <=> Leukotriene D4 + L-Glutamate (R09875, EC 3.4.19.14). Catalysed by gamma-glutamyltranspeptidase / glutathione hydrolase / leukotriene-C4 hydrolase: GGT1, GGT5.
- 2,3-Epoxymenaquinone <=> Menaquinol. 2,3-Epoxymenaquinone + Gla protein + H2O <=> Menaquinol + Gla protein precursor + CO2 + Oxygen (R09991, EC 4.1.1.90). Catalysed by vitamin K-dependent gamma-carboxylase: GGCX.
- 2,3-Epoxymenaquinone <=> Menaquinone. 2,3-Epoxymenaquinone + Dithiothreitol <=> Menaquinone + Oxidized dithiothreitol + H2O (R09992, EC 1.17.4.4). Catalysed by vitamin-K-epoxide reductase (warfarin-sensitive): VKORC1L1.
- N-Acetylaspartylglutamylglutamate <=> N-Acetylaspartylglutamate. N-Acetylaspartylglutamylglutamate + H2O <=> N-Acetylaspartylglutamate + L-Glutamate (R10688, EC 3.4.17.21). Catalysed by glutamate carboxypeptidase II (folate hydrolase 1): FOLH1B (109302806).
- N-Acetylaspartylglutamate <=> N-Acetyl-L-aspartate. ATP + N-Acetyl-L-aspartate + L-Glutamate <=> ADP + Orthophosphate + N-Acetylaspartylglutamate (R10678, EC 6.3.2.41). Catalysed by beta-citrylglutamate/N-acetylaspartylglutamate synthase: RIMKLB.
- N-Acetylaspartylglutamate <=> N-Acetyl-L-aspartate. N-Acetylaspartylglutamate + H2O <=> N-Acetyl-L-aspartate + L-Glutamate (R10687, EC 3.4.17.21). Catalysed by glutamate carboxypeptidase II (folate hydrolase 1): FOLH1B.
- Very-long-chain (3R)-3-hydroxyacyl-CoA <=> Very-long-chain 3-oxoacyl-CoA. Very-long-chain (3R)-3-hydroxyacyl-CoA + NADP+ <=> Very-long-chain 3-oxoacyl-CoA + NADPH + H+ (R10826, EC 1.1.1.330). Catalysed by 17beta-estradiol 17-dehydrogenase / very-long-chain 3-oxoacyl-CoA reductase: HSD17B12.
- Very-long-chain (3R)-3-hydroxyacyl-CoA <=> Very-long-chain trans-2,3-dehydroacyl-CoA. Very-long-chain (3R)-3-hydroxyacyl-CoA <=> Very-long-chain trans-2,3-dehydroacyl-CoA + H2O (R10827, EC 4.2.1.134). Catalysed by very-long-chain (3R)-3-hydroxyacyl-CoA dehydratase: HACD3 (109288435), HACD1 (109291352), HACD2 (109301416).
- 1-Phosphatidyl-1D-myo-inositol 3,5-bisphosphate <=> 1-Phosphatidyl-1D-myo-inositol 5-phosphate. 1-Phosphatidyl-1D-myo-inositol 3,5-bisphosphate + H2O <=> 1-Phosphatidyl-1D-myo-inositol 5-phosphate + Orthophosphate (R10928, EC 3.1.3.95). Catalysed by myotubularin: MTM1; myotubularin-related protein 1/2: MTMR1 (109300808), MTMR2 (109302711); myotubularin-related protein 3/4: MTMR4 (109290135), MTMR3 (109290301); myotubularin-related protein 6/7/8: MTMR8 (109300696), MTMR6 (109302973), MTMR7 (109304081); myotubularin-related protein 14: MTMR14 (109288843).
- 1-Phosphatidyl-1D-myo-inositol 5-phosphate <=> 1-Phosphatidyl-D-myo-inositol 4,5-bisphosphate. ATP + 1-Phosphatidyl-1D-myo-inositol 5-phosphate <=> ADP + 1-Phosphatidyl-D-myo-inositol 4,5-bisphosphate (R05803, EC 2.7.1.149). Catalysed by 1-phosphatidylinositol-5-phosphate 4-kinase: PIP4K2B (109290808), PIP4K2A (109291326).
- (S)-2-Aminobutanoate <=> 2-Oxobutanoate. (S)-2-Aminobutanoate + 2-Oxoglutarate <=> 2-Oxobutanoate + L-Glutamate (R10991, EC 2.6.1.42). Catalysed by branched-chain amino acid aminotransferase: BCAT1.
- (S)-2-Aminobutanoate <=> 2-Oxobutanoate. L-Alanine + 2-Oxobutanoate <=> Pyruvate + (S)-2-Aminobutanoate (R10992, EC 2.6.1.44). Catalysed by alanine-glyoxylate transaminase / (R)-3-amino-2-methylpropionate-pyruvate transaminase: AGXT2.
- (S)-2-Aminobutanoate <=> gamma-L-Glutamyl-L-2-aminobutyrate. ATP + L-Glutamate + (S)-2-Aminobutanoate <=> ADP + Orthophosphate + gamma-L-Glutamyl-L-2-aminobutyrate (R10993, EC 6.3.2.2). Catalysed by glutamate---cysteine ligase catalytic subunit: GCLC; glutamate---cysteine ligase regulatory subunit: GCLM.
- 1-Phosphatidyl-1D-myo-inositol 3,5-bisphosphate <=> 1-Phosphatidyl-1D-myo-inositol 3-phosphate. 1-Phosphatidyl-1D-myo-inositol 3,5-bisphosphate + H2O <=> 1-Phosphatidyl-1D-myo-inositol 3-phosphate + Orthophosphate (R12124, EC 3.1.3.-). Catalysed by phosphatidylinositol 3,5-bisphosphate 5-phosphatase: FIG4 (109299614).
- Polyprenol <=> Dolichol. Dolichol + NADP+ <=> Polyprenol + NADPH + H+ (R12299, EC 1.3.1.94). Catalysed by 3-oxo-5-alpha-steroid 4-dehydrogenase 3 / polyprenol reductase: SRD5A3.
- Dolichol <=> Dolichyl phosphate. CTP + Dolichol <=> CDP + Dolichyl phosphate (R01018, EC 2.7.1.108). Catalysed by dolichol kinase: DOLK (109292936).
- Dolichol <=> Dolichal. Dolichol + NADP+ <=> Dolichal + NADPH + H+ (R13403, EC 1.1.1.441). Catalysed by polyprenol dehydrogenase [NAD(P)H]: DHRSX (109302293).
- Dolichal <=> ditrans,polycis-Polyprenal. Dolichal + NADP+ <=> ditrans,polycis-Polyprenal + NADPH + H+ (R13444, EC 1.3.1.94). Catalysed by 3-oxo-5-alpha-steroid 4-dehydrogenase 3 / polyprenol reductase: SRD5A3.
- C22972 <=> C22966 + Hexadecanoic acid. C22972 + H2O <=> C22966 + Hexadecanoic acid (R12687, EC 3.-.-.-). Catalysed by GPI inositol-deacylase: PGAP1.
- 5alpha-Pregnane-3,20-dione <=> 5alpha-Pregnan-17alpha-ol-3,20-dione. 5alpha-Pregnane-3,20-dione + [Reduced NADPH---hemoprotein reductase] + Oxygen <=> 5alpha-Pregnan-17alpha-ol-3,20-dione + [Oxidized NADPH---hemoprotein reductase] + H2O (R13212, EC 1.14.14.19). Catalysed by steroid 17alpha-monooxygenase / 17alpha-hydroxyprogesterone deacetylase: 109287570.
- (GlcN)1 (Man)3 (EtN)2 (P)2 (protein)1 (Ino-P)1 <=> (GalNAc)1 (GlcN)1 (Man)3 (EtN)2 (P)2 (protein)1 (Ino-P)1. UDP-N-acetyl-D-galactosamine + G13046 <=> UDP + G13350 (R13390). Catalysed by post-GPI attachment to proteins factor 4: PGAP4 (109297372).
- Polyprenol <=> ditrans,polycis-Polyprenal. Polyprenol + NAD+ <=> ditrans,polycis-Polyprenal + NADH + H+ (R13402, EC 1.1.1.441). Catalysed by polyprenol dehydrogenase [NAD(P)H]: DHRSX.
- 21-Deoxycortisol <=> 11beta-Hydroxyandrost-4-ene-3,17-dione. 21-Deoxycortisol + [Reduced NADPH---hemoprotein reductase] + Oxygen <=> 11beta-Hydroxyandrost-4-ene-3,17-dione + Acetate + [Oxidized NADPH---hemoprotein reductase] + H2O (R13460, EC 1.14.14.32). Catalysed by steroid 17alpha-monooxygenase / 17alpha-hydroxyprogesterone deacetylase: 109287570.
- Acyl-[acyl-carrier protein] + Malonyl-[acyl-carrier protein] <=> 3-Oxoacyl-[acyl-carrier protein] + CO2 + Acyl-carrier protein (R02768, EC 2.3.1.179). Catalysed by 3-oxoacyl-[acyl-carrier-protein] synthase II: OXSM.

Other genes on the map
- 109289290: cytochrome b-c1 complex subunit Rieske, mitochondrial [K00411; EC 7.1.1.8]
- CYTB (4178387): cytochrome b [K00412]
- 109289073: cytochrome b-c1 complex subunit 1, mitochondrial [K00414]
- 109286702: cytochrome b-c1 complex subunit 6, mitochondrial [K00416]
- 109305062: cytochrome b-c1 complex subunit 7 [K00417]
- 109289982: cytochrome b-c1 complex subunit 8 [K00418]
- 109290298: cytochrome b-c1 complex subunit 9 [K00419]
- 109294807: cytochrome b-c1 complex subunit 10 [K00420]
- SCD (109287430): acyl-CoA desaturase [K00507; EC 1.14.19.1]
- SCD5 (109303996): stearoyl-CoA desaturase 5 [K00507; EC 1.14.19.1]
- B3GAT1 (109292266): galactosylgalactosylxylosylprotein 3-beta-glucuronosyltransferase 1 isoform X1 [K00735; EC 2.4.1.135]
- 109304732: galactosylgalactosylxylosylprotein 3-beta-glucuronosyltransferase 1-like [K00735; EC 2.4.1.135]
- ST6GAL2 (109303134): beta-galactoside alpha-2,6-sialyltransferase 2 isoform X1 [K00779; EC 2.4.3.1]
- ATP4B (109303472): potassium-transporting ATPase subunit beta [K01543; EC 7.2.2.19]
- ATP12A (109292371): potassium-transporting ATPase alpha chain 2 [K01544; EC 7.2.2.19]
- GLCE (109288409): D-glucuronyl C5-epimerase isoform X1 [K01793; EC 5.1.3.17]
- ATP8 (4178383): ATP synthase F0 subunit 8 [K02125]
- ATP6 (4178382): ATP synthase F0 subunit 6 [K02126]
- ATP5PB (109295295): ATP synthase F(0) complex subunit B1, mitochondrial [K02127]
- ATP5MC3 (109301715): ATP synthase F(0) complex subunit C3, mitochondrial [K02128]
- ATP5MC1 (109302128): ATP synthase F(0) complex subunit C1, mitochondrial isoform X1 [K02128]
- ATP5ME (109297421): ATP synthase subunit e, mitochondrial [K02129]
- ATP5MF (109294330): ATP synthase subunit f, mitochondrial [K02130]
- ATP5PF (109302766): ATP synthase-coupling factor 6, mitochondrial [K02131]
- ATP5F1A (109297997): ATP synthase subunit alpha, mitochondrial [K02132]
- ATP5F1B (109293612): ATP synthase subunit beta, mitochondrial [K02133; EC 7.1.2.2]
- 109301609: LOW QUALITY PROTEIN: ATP synthase subunit beta, mitochondrial-like [K02133; EC 7.1.2.2]
- ATP5F1D (109294709): ATP synthase subunit delta, mitochondrial [K02134]
- ATP5F1E (109292704): ATP synthase subunit epsilon, mitochondrial [K02135]
- ATP5F1C (109292232): ATP synthase subunit gamma, mitochondrial isoform X1 [K02136]
- ATP5PO (109303299): ATP synthase subunit O, mitochondrial [K02137]
- ATP5PD (109297909): ATP synthase subunit d, mitochondrial [K02138]
- ATP5MG (109293942): ATP synthase subunit g, mitochondrial [K02140]
- ATP6V1H (109304589): V-type proton ATPase subunit H [K02144]
- ATP6V1A (109304391): V-type proton ATPase catalytic subunit [K02145; EC 7.1.2.2]
- ATP6V0D2 (109305005): V-type proton ATPase subunit d 2 isoform X1 [K02146]
- ATP6V1B2 (109295470): V-type proton ATPase subunit B, brain isoform [K02147]
- ATP6V1C2 (109300161): V-type proton ATPase subunit [K02148]
- ATP6V1C1 (109305113): V-type proton ATPase subunit [K02148]
- ATP6V1D (109299361): V-type proton ATPase subunit [K02149]
- ATP6V1E1 (109296240): V-type proton ATPase subunit E 1 [K02150]
- ATP6V1G3 (109287094): V-type proton ATPase subunit G 3 [K02152]
- ATP6V1G1 (109292872): V-type proton ATPase subunit G 1 [K02152]
- ATP6V0E1 (109290038): V-type proton ATPase subunit e 1 [K02153]
- ATP6V0A1 (109289667): V-type proton ATPase 116 kDa subunit a isoform X1 [K02154]
- ATP6V0A2 (109290508): V-type proton ATPase 116 kDa subunit a [K02154]
- ATP6V0A4 (109296146): V-type proton ATPase 116 kDa subunit a isoform X1 [K02154]
- ATP6V0C (109290844): V-type proton ATPase 16 kDa proteolipid subunit [K02155]
- COX1 (4178384): cytochrome c oxidase subunit I [K02256; EC 7.1.1.9]
- 109295976: cytochrome c oxidase assembly protein COX11, mitochondrial [K02258]
- 109304800: cytochrome c oxidase copper chaperone [K02260]
- COX2 (4178385): cytochrome c oxidase subunit II [K02261]
- COX3 (4178386): cytochrome c oxidase subunit III [K02262]
- 109289424: cytochrome c oxidase subunit 4 isoform 1, mitochondrial [K02263]
- 109292524: cytochrome c oxidase subunit 4 isoform 1, mitochondrial isoform X1 [K02263]
- 109290917: cytochrome c oxidase subunit 5B, mitochondrial [K02265]
- 109290349: cytochrome c oxidase subunit 6A2, mitochondrial [K02266]
- 109305087: cytochrome c oxidase subunit 6C-2 isoform X1 [K02268]
- COX7A2L (109296799): cytochrome c oxidase subunit 7A-related protein, mitochondrial [K02270]
- 109299937: cytochrome c oxidase subunit 7A2, mitochondrial [K02270]
- 109300719: cytochrome c oxidase subunit 7B, mitochondrial [K02271]
- 109297263: cytochrome c oxidase subunit 7C, mitochondrial [K02272]
- GNPDA1 (109289989): glucosamine-6-phosphate isomerase 1 [K02564; EC 3.5.99.6]
- GNPDA2 (109303799): glucosamine-6-phosphate isomerase 2 [K02564; EC 3.5.99.6]
- NDST1 (109289883): bifunctional heparan sulfate N-deacetylase/N-sulfotransferase 1 isoform X1 [K02576; EC 3.5.1.-, 2.8.2.8]
- NDST2 (109287382): bifunctional heparan sulfate N-deacetylase/N-sulfotransferase 2 isoform X1 [K02577; EC 3.5.1.-, 2.8.2.8]
- 109301102: bifunctional heparan sulfate N-deacetylase/N-sulfotransferase 3 [K02578; EC 3.5.1.-, 2.8.2.8]
- 109301101: bifunctional heparan sulfate N-deacetylase/N-sulfotransferase 4 [K02579; EC 3.5.1.-, 2.8.2.8]
- SLC33A1 (109287908): acetyl-coenzyme [K03372; EC 2.3.1.-]
- ATP6V0B (109286749): V-type proton ATPase 21 kDa proteolipid subunit [K03661]
- ATP6AP1 (109292027): V-type proton ATPase subunit S1 [K03662]
- ST3GAL6 (109304486): type 2 lactosamine alpha-2,3-sialyltransferase isoform X1 [K03792; EC 2.4.3.6]
- NDUFS4 (109297825): NADH dehydrogenase [ubiquinone] iron-sulfur protein 4, mitochondrial [K03937]
- NDUFS5 (109294100): NADH dehydrogenase [ubiquinone] iron-sulfur protein 5 [K03938]
- NDUFS6 (109291951): NADH dehydrogenase [ubiquinone] iron-sulfur protein 6, mitochondrial isoform X1 [K03939]
- NDUFV3 (109302315): NADH dehydrogenase [ubiquinone] flavoprotein 3, mitochondrial [K03944]
- NDUFA1 (109300780): NADH dehydrogenase [ubiquinone] 1 alpha subcomplex subunit 1 [K03945]
- NDUFA2 (109290198): NADH dehydrogenase [ubiquinone] 1 alpha subcomplex subunit 2 [K03946]
- NDUFA3 (109286896): NADH dehydrogenase [ubiquinone] 1 alpha subcomplex subunit 3 [K03947]
- COXFA4 (109291445): cytochrome c oxidase subunit NDUFA4 isoform X1 [K03948]
- NDUFA5 (109292029): NADH dehydrogenase [ubiquinone] 1 alpha subcomplex subunit 5 isoform X1 [K03949]
- NDUFA6 (109296394): LOW QUALITY PROTEIN: NADH dehydrogenase [ubiquinone] 1 alpha subcomplex subunit 6 [K03950]
- NDUFA7 (109294775): NADH dehydrogenase [ubiquinone] 1 alpha subcomplex subunit 7 [K03951]
- NDUFA8 (109293060): NADH dehydrogenase [ubiquinone] 1 alpha subcomplex subunit 8 [K03952]
- NDUFA9 (109296565): NADH dehydrogenase [ubiquinone] 1 alpha subcomplex subunit 9, mitochondrial [K03953]
- NDUFA10 (109301965): NADH dehydrogenase [ubiquinone] 1 alpha subcomplex subunit 10, mitochondrial [K03954]
- NDUFAB1 (109294426): acyl carrier protein, mitochondrial [K03955]
- NDUFB1 (109298516): NADH dehydrogenase [ubiquinone] 1 beta subcomplex subunit 1 [K03957]
- NDUFB2 (109296414): NADH dehydrogenase [ubiquinone] 1 beta subcomplex subunit 2, mitochondrial [K03958]
- NDUFB3 (109301898): NADH dehydrogenase [ubiquinone] 1 beta subcomplex subunit 3 [K03959]
- NDUFB4 (109304772): NADH dehydrogenase [ubiquinone] 1 beta subcomplex subunit 4 [K03960]
- NDUFB5 (109288012): NADH dehydrogenase [ubiquinone] 1 beta subcomplex subunit 5, mitochondrial [K03961]
- NDUFB6 (109297323): NADH dehydrogenase [ubiquinone] 1 beta subcomplex subunit 6 [K03962]
- NDUFB8 (109287428): NADH dehydrogenase [ubiquinone] 1 beta subcomplex subunit 8, mitochondrial [K03964]
- NDUFB9 (109305183): NADH dehydrogenase [ubiquinone] 1 beta subcomplex subunit 9 isoform X1 [K03965]
- NDUFB10 (109294393): NADH dehydrogenase [ubiquinone] 1 beta subcomplex subunit 10 [K03966]
- NDUFC2 (109302984): NADH dehydrogenase [ubiquinone] 1 subunit C2 [K03968]
- PIGK (109305324): GPI-anchor transamidase [K05290]
- PIGS (109293173): GPI transamidase component PIG-S [K05291]
- PIGT (109292631): GPI transamidase component PIG-T [K05292]
- PIGU (109294625): phosphatidylinositol glycan anchor biosynthesis class U protein [K05293]
- 109291564: cytochrome c [K08738]
- B4GALNT3 (109296220): beta-1,4-N-acetylgalactosaminyltransferase 3 [K09656; EC 2.4.1.244]
- B4GALNT4 (109299254): N-acetyl-beta-glucosaminyl-glycoprotein 4-beta-N-acetylgalactosaminyltransferase 1 isoform X1 [K09657; EC 2.4.1.244]
- CHST8 (109289520): carbohydrate sulfotransferase 8 isoform X1 [K09672; EC 2.8.2.-]
- CHST9 (109304062): carbohydrate sulfotransferase 9 [K09673; EC 2.8.2.-]
- CHST10 (109302981): carbohydrate sulfotransferase 10 isoform X1 [K09674; EC 2.8.2.-]
- 109298190: fatty acid desaturase 1-like [K10224; EC 1.14.19.44]
- NDUFA12 (109295811): NADH dehydrogenase [ubiquinone] 1 alpha subcomplex subunit 12 isoform X1 [K11352]
- NDUFA13 (109294963): NADH dehydrogenase [ubiquinone] 1 alpha subcomplex subunit 13 isoform X1 [K11353]
- PDHX (109298961): pyruvate dehydrogenase protein X component, mitochondrial [K13997]
- PFKFB2 (109295267): 6-phosphofructo-2-kinase/fructose-2, 6-bisphosphatase 2 isoform X1 [K19029; EC 2.7.1.105, 3.1.3.46]
- 109288876: 6-phosphofructo-2-kinase/fructose-2, 6-bisphosphatase 4-like [K19030; EC 2.7.1.105, 3.1.3.46]

Modules complete in this genome
- C19/C18-Steroid hormone biosynthesis, pregnenolone => androstenedione => estrone (M00110)
- Serine biosynthesis, glycerate-3P => serine (M00020)
- GABA (gamma-Aminobutyrate) shunt (M00027)
- Thyroid hormone biosynthesis, tyrosine => triiodothyronine/thyroxine (M00043)
- C10-C20 isoprenoid biosynthesis, non-plant eukaryotes (M00367)
- Urea cycle (M00029)
- Methionine degradation (M00035)
- Ubiquinone biosynthesis, eukaryotes, 4-hydroxybenzoate + polyprenyl-PP => ubiquinone (M00128)
- Ascorbate biosynthesis, animals, glucose-1P => ascorbate (M00129)
- Pyrimidine degradation, uracil => beta-alanine, thymine => 3-aminoisobutanoate (M00046)
- Adenine ribonucleotide biosynthesis, IMP => ADP,ATP (M00049)
- Guanine ribonucleotide biosynthesis, IMP => GDP,GTP (M00050)
- Pyrimidine ribonucleotide biosynthesis, UMP => UDP/UTP,CDP/CTP (M00052)
- Inositol phosphate metabolism, PI=> PIP2 => Ins(1,4,5)P3 => Ins(1,3,4,5)P4 (M00130)
- Polyamine biosynthesis, arginine => ornithine => putrescine (M00134)
- Deoxyribonucleotide biosynthesis, ADP/GDP/CDP/UDP => dATP/dGTP/dCTP/dUTP (M00053)
- beta-Oxidation, acyl-CoA synthesis (M00086)
- GABA biosynthesis, eukaryotes, putrescine => GABA (M00135)
- GPI-anchor biosynthesis, core oligosaccharide (M00065)
- Lactosylceramide biosynthesis (M00066)
- C1-unit interconversion, eukaryotes (M00141)
- NADH:ubiquinone oxidoreductase, mitochondria (M00142)
- Glycosaminoglycan biosynthesis, chondroitin sulfate backbone (M00058)
- Glycosaminoglycan biosynthesis, heparan sulfate backbone (M00059)
- Cysteine biosynthesis, homocysteine + serine => cysteine (M00338)
- Tyrosine degradation, tyrosine => homogentisate (M00044)
- Histidine degradation, histidine => N-formiminoglutamate => glutamate (M00045)
- Creatine pathway (M00047)
- Citrate cycle, first carbon oxidation, oxaloacetate => 2-oxoglutarate (M00010)
- Glycolysis, core module involving three-carbon compounds (M00002)
- Gluconeogenesis, oxaloacetate => fructose-6P (M00003)
- Pentose phosphate pathway (Pentose phosphate cycle) (M00004)
- PRPP biosynthesis, ribose-5P => PRPP (M00005)
- Pentose phosphate pathway, oxidative phase, glucose-6P => ribulose-5P (M00006)
- Glycolysis (Embden-Meyerhof pathway), glucose => pyruvate (M00001)
- Fatty acid elongation in endoplasmic reticulum (M00415)
- Pentose phosphate pathway, non-oxidative phase, fructose-6P => ribose-5P (M00007)
- C5 isoprenoid biosynthesis, mevalonate pathway (M00095)
- Acylglycerol degradation (M00098)
- Sphingosine biosynthesis (M00099)
- Sphingosine degradation (M00100)
- Propanoyl-CoA metabolism, propanoyl-CoA => succinyl-CoA (M00741)
- UDP-Glc biosynthesis, Glc => UDP-Glc (M00549)
- Betaine biosynthesis, choline => betaine (M00555)
- Glycine cleavage system (M00621)
- Galactose degradation, Leloir pathway, galactose => alpha-D-glucose-1P (M00632)
- UDP-Gal biosynthesis, Gal => UDP-Gal (M00554)
- Sulfoglycolipids biosynthesis, ceramide/1-alkyl-2-acylglycerol => sulfatide/seminolipid (M00067)
- Glycosphingolipid biosynthesis, globo-series, LacCer => Gb4Cer (M00068)
- Glycosphingolipid biosynthesis, ganglio series, LacCer => GT3 (M00069)
- Glycosphingolipid biosynthesis, lacto-series, LacCer => Lc4Cer (M00070)
- Glycosphingolipid biosynthesis, neolacto-series, LacCer => nLc4Cer (M00071)
- N-glycan biosynthesis, complex type (M00075)
- Dermatan sulfate degradation (M00076)
- Chondroitin sulfate degradation (M00077)
- F-type ATPase, eukaryotes (M00158)
- Keratan sulfate degradation (M00079)
- Fatty acid biosynthesis, initiation (M00082)
- Fatty acid biosynthesis, elongation (M00083)
- Pyruvate oxidation, pyruvate => acetyl-CoA (M00307)
- Fatty acid elongation in mitochondria (M00085)
- beta-Oxidation (M00087)
- Triacylglycerol biosynthesis (M00089)
- Phosphatidylcholine (PC) biosynthesis, choline => PC (M00090)
- Phosphatidylcholine (PC) biosynthesis, PE => PC (M00091)
- Ceramide biosynthesis (M00094)
- beta-Oxidation, peroxisome, VLCFA (M00861)
- Tetrahydrobiopterin biosynthesis, GTP => BH4 (M00842)
- Arginine biosynthesis, ornithine => arginine (M00844)
- Glycogen degradation, glycogen => glucose-6P (M00855)
- Glycogen biosynthesis, glucose-1P => glycogen/starch (M00854)
- Molybdenum cofactor biosynthesis, GTP => molybdenum cofactor (M00880)
- UDP-GlcNAc biosynthesis, eukaryotes, Fru-6P => UDP-GlcNAc (M00892)
- beta-Oxidation, peroxisome, tri/dihydroxycholestanoyl-CoA => choloyl/chenodeoxycholoyl-CoA (M00862)
- Pyrimidine deoxyribonucleotide biosynthesis, UDP => dTTP (M00938)
- Guanine ribonucleotide degradation, GMP => Urate (M00959)
- Betaine metabolism, animals, betaine => glycine (M00974)
- Adenine ribonucleotide degradation, AMP => Urate (M00958)
- GDP-L-Fuc biosynthesis, GDP-Man => GDP-L-Fuc (M01016)
- GDP-Man biosynthesis, Man => GDP-Man (M01015)
- GDP-L-Fuc biosynthesis, L-Fuc => GDP-L-Fuc (M01001)
- C19-Steroid hormone biosynthesis, pregnenolone => testosterone => dihydrotestosterone (M00976)

Related pathways
- Glycolysis / Gluconeogenesis; Citrate cycle (TCA cycle); Pentose phosphate pathway; Pentose and glucuronate interconversions; Fructose and mannose metabolism; Galactose metabolism; Ascorbate and aldarate metabolism; Fatty acid biosynthesis; Fatty acid elongation; Fatty acid degradation; Steroid biosynthesis; Primary bile acid biosynthesis; Ubiquinone and other terpenoid-quinone biosynthesis; Steroid hormone biosynthesis; Oxidative phosphorylation; Arginine biosynthesis; Purine metabolism; Caffeine metabolism; Pyrimidine metabolism; Alanine, aspartate and glutamate metabolism; Glycine, serine and threonine metabolism; Cysteine and methionine metabolism; Valine, leucine and isoleucine degradation; Valine, leucine and isoleucine biosynthesis; Lysine degradation; Arginine and proline metabolism; Histidine metabolism; Tyrosine metabolism; Phenylalanine metabolism; Tryptophan metabolism; Phenylalanine, tyrosine and tryptophan biosynthesis; beta-Alanine metabolism; Taurine and hypotaurine metabolism; Phosphonate and phosphinate metabolism; Selenocompound metabolism; D-Amino acid metabolism; Glutathione metabolism; Starch and sucrose metabolism; N-Glycan biosynthesis; Other glycan degradation; Mucin type O-glycan biosynthesis; Various types of N-glycan biosynthesis; Other types of O-glycan biosynthesis; Mannose type O-glycan biosynthesis; Amino sugar and nucleotide sugar metabolism; Glycosaminoglycan degradation; Glycosaminoglycan biosynthesis - chondroitin sulfate / dermatan sulfate; Glycosaminoglycan biosynthesis - keratan sulfate; Glycosaminoglycan biosynthesis - heparan sulfate / heparin; Glycerolipid metabolism; Inositol phosphate metabolism; Glycosylphosphatidylinositol (GPI)-anchor biosynthesis; Glycerophospholipid metabolism; Ether lipid metabolism; Arachidonic acid metabolism; Linoleic acid metabolism; alpha-Linolenic acid metabolism; Sphingolipid metabolism; Glycosphingolipid biosynthesis - lacto and neolacto series; Glycosphingolipid biosynthesis - globo and isoglobo series; Glycosphingolipid biosynthesis - ganglio series; Pyruvate metabolism; Glyoxylate and dicarboxylate metabolism; Propanoate metabolism; Butanoate metabolism; One carbon pool by folate; Thiamine metabolism; Riboflavin metabolism; Vitamin B6 metabolism; Nicotinate and nicotinamide metabolism; Pantothenate and CoA biosynthesis; Biotin metabolism; Lipoic acid metabolism; Folate biosynthesis; Retinol metabolism; Porphyrin metabolism; Terpenoid backbone biosynthesis; Nitrogen metabolism; Sulfur metabolism; Metabolism of xenobiotics by cytochrome P450; Drug metabolism - cytochrome P450; Drug metabolism - other enzymes; Biosynthesis of unsaturated fatty acids
